De Novo Triacylglycerol Biosynthesis TG(20:1(11Z)/20:5(5Z,8Z,11Z,14Z,17Z)/22:4(7Z,10Z,13Z,16Z)) (SMP0067673, PW068683)

Organism: Mus musculus
Category: Metabolic

Description:
A triglyceride (TG, triacylglycerol, TAG, or triacylglyceride) is an ester derived from glycerol and three fatty acids. Triglycerides are the main constituents of body fat in humans and other animals, as well as vegetable fat. They are also present in the blood to enable the bidirectional transference of adipose fat and blood glucose from the liver, and are a major component of human skin oils (Wikipedia). De novo biosynthesis of triglycerides is also known as the phosphatidic acid pathway, and it is mainly associated with the liver and adipose tissue. All membrane-localized enzymes are coloured dark green in the image. First, dihydroxyacetone phosphate (or glycerone phosphate) from glycolysis is used by the cytosolic enzyme glycerol-3-phosphate dehydrogenase [NAD(+)] to synthesize sn-glycerol 3-phosphate. Second, the mitochondrial outer membrane enzyme glycerol-3-phosphate acyltransferase esterifies an acyl-group to the sn-1 position of sn-glycerol 3-phosphate to form 1-acyl-sn-glycerol 3-phosphate (lysophosphatidic acid or LPA). The next three steps are localized to the endoplasmic reticulum membrane. The enzyme 1-acyl-sn-glycerol-3-phosphate acyltransferase converts LPA into phosphatidic acid (1,2-diacyl-sn-glycerol 3-phosphate) by esterifying an acyl-group to the sn-2 position of the glycerol backbone. Next, magnesium-dependent phosphatidate phosphatase catalyzes the conversion of phosphatidic acid into diacylglycerol. Last, the enzyme diacylglycerol O-acyltransferase synthesizes triacylglycerol from diacylglycerol and a fatty acyl-CoA.

Reactions and transport:
1. NADH + Dihydroxyacetone phosphate + Hydrogen Ion => NAD + Glycerol 3-phosphate; enzyme: Glycerol-3-phosphate dehydrogenase [NAD(+)], cytoplasmic (Gpd1)
2. Gondoyl-CoA + Glycerol 3-phosphate => Coenzyme A + LPA(20:1(11Z)/0:0); enzyme: Glycerol-3-phosphate acyltransferase 1, mitochondrial (Gpam)
3. Transport: LPA(20:1(11Z)/0:0) [Mitochondrial Outer Membrane] => LPA(20:1(11Z)/0:0) [Endoplasmic Reticulum Membrane]
4. Eicosapentaenoyl-CoA + LPA(20:1(11Z)/0:0) => Coenzyme A + PA(20:1(11Z)/20:5(5Z,8Z,11Z,14Z,17Z)); enzyme: 1-acyl-sn-glycerol-3-phosphate acyltransferase beta (Agpat2)
5. Water + PA(20:1(11Z)/20:5(5Z,8Z,11Z,14Z,17Z)) => DG(20:1(11Z)/20:5(5Z,8Z,11Z,14Z,17Z)/0:0) + Phosphate; enzyme: Phosphatidate phosphatase LPIN1 (Lpin1)
6. DG(20:1(11Z)/20:5(5Z,8Z,11Z,14Z,17Z)/0:0) + Adrenoyl-CoA => Coenzyme A + TG(20:1(11Z)/20:5(5Z,8Z,11Z,14Z,17Z)/22:4(7Z,10Z,13Z,16Z)); enzyme: Diacylglycerol O-acyltransferase 1 (Dgat1)

Linked pathways:
Glycolysis via Dihydroxyacetone phosphate

Proteins:
Diacylglycerol O-acyltransferase 1 (Dgat1, Q9Z2A7); Glycerol-3-phosphate acyltransferase 1, mitochondrial (Gpam, Q61586); Phosphatidate phosphatase LPIN1 (Lpin1, Q91ZP3); 1-acyl-sn-glycerol-3-phosphate acyltransferase beta (Agpat2, Q8K3K7); Glycerol-3-phosphate dehydrogenase [NAD(+)], cytoplasmic (Gpd1, P13707)

Metabolites:
Adrenoyl-CoA; Coenzyme A; DG(20:1(11Z)/20:5(5Z,8Z,11Z,14Z,17Z)/0:0); Dihydroxyacetone phosphate; Eicosapentaenoyl-CoA; Glycerol 3-phosphate; Gondoyl-CoA; Hydrogen Ion; LPA(20:1(11Z)/0:0); NAD; NADH; PA(20:1(11Z)/20:5(5Z,8Z,11Z,14Z,17Z)); Phosphate; TG(20:1(11Z)/20:5(5Z,8Z,11Z,14Z,17Z)/22:4(7Z,10Z,13Z,16Z)); Water